One subsystem of GCA_003269275.1 (dienerlab/2026_strain_course), a genome-scale metabolic model of an organism or community that the file does not name: 4 reactions and 3 genes.

- 2 Cytochrome c3+ + L-Lactate -> 2 H+ + Pyruvate + 2 Cytochrome c2+ in the cytosol. (S)-Lactate:ferricytochrome-c 2-oxidoreductase (EC 1.1.2.3), encoded by QLTS01000003_1_167.
- H+ + CO2 + Acetyl-CoA + 2 Reducedferredoxin <-> Pyruvate + CoA + 2 Oxidizedferredoxin in the cytosol. pyruvate ferredoxin oxidoreductase (EC 1.2.7.1), no gene assigned.
- ATP + Acetate <-> ADP + Acetylphosphate in the cytosol. ATP:acetate phosphotransferase (EC 2.7.2.1), encoded by QLTS01000001_1_477 or QLTS01000015_1_8. KEGG R00315; MetaNetX MNXR95269.
- ATP + Propionate <-> ADP + Propionyl phosphate in the cytosol. ATP:propanoate phosphotransferase (EC 2.7.2.15, 2.7.2.1), encoded by QLTS01000001_1_477 or QLTS01000015_1_8. KEGG R01353; MetaNetX MNXR106946.

Subsystem: lactate fermentation to acetate, CO2 and hydrogen (Desulfovibrionales)